# Sulfur Metabolism (Butanesulfonate) (SMP0441928)

Organism: Salmonella enterica subsp. enterica serovar Dublin str. CT02021853
Category: Metabolite Pathway / Metabolic
Propagated by homology from SMP0000940

## Description
The sulfur metabolism pathway starts in three possible ways. The first is the uptake of sulfate through an active transport reaction via a sulfate transport system containing an ATP-binding protein which hydrolyses ATP. Sulfate is converted by the sulfate adenylyltransferase enzymatic complex to adenosine phosphosulfate through the addition of adenine from a molecule of ATP, along with one phosphate group. Adenosine phosphosulfate is further converted to phoaphoadenosine phosphosulfate through an ATP hydrolysis and dehydrogenation reaction by the adenylyl-sulfate kinase. Phoaphoadenosine phosphosulfate is finally dehydrogenated and converted to sulfite by phosphoadenosine phosphosulfate reductase. This reaction requires magnesium, and adenosine 3',5'-diphosphate is the bi-product. A thioredoxin is also oxidized. Sulfite can also be produced from the dehydrogenation of cyanide along with the conversion of thiosulfate to thiocyanate by the thiosulfate sulfurtransferase enzymatic complex. Sulfite next undergoes a series of reactions that lead to the production of pyruvic acid, which is a precursor for pathways such as gluconeogenesis. The first reaction in this series is the conversion of sulfite to hydrogen sulfide through hygrogenation and the deoxygenation of sulfite to form a water molecule. The reaction is catalyzed by the sulfite reductase [NADPH] flavoprotein alpha and beta components. Siroheme, 4Fe-4S, flavin mononucleotide, and FAD function as cofactors or prosthetic groups. Hydrogen sulfide next undergoes dehydrogenation in a reversible reaction to form L-Cysteine and acetic acid, via the cysteine synthase complex and the coenzyme pyridoxal 5'-phosphate. L-Cysteine is dehydrogenated and converted to 2-aminoacrylic acid (a bronsted acid) and hydrogen sulfide(which may be reused) by a larger enzymatic complex composed of cysteine synthase A/B, protein malY, cystathionine-β-lyase, and tryptophanase, along with the coenzyme pyridoxal 5'-phosphate. 2-aminoacrylic acid isomerizes to 2-iminopropanoate, which along with a water molecule and a hydrogen ion is lastly converted to pyruvic acid and ammonium in a spontaneous fashion. The second possible initial starting point for sulfur metabolism is the import of taurine(an alternate sulfur source) into the cytoplasm via the taurine ABC transporter complex. Taurine, oxoglutaric acid, and oxygen are converted to sulfite by the alpha-ketoglutarate-dependent taurine dioxygenase. Carbon dioxide, succinic acid, and aminoacetaldehyde are bi-products of this reaction. Sulfite next enters pyruvic acid synthesis as already described. The third variant of sulfur metabolism starts with the import of an alkyl sulfate, in this case 1-butanesulfonate, into the cytoplasm via an aliphatic sulfonate ABC transporter complex which hydrolyses ATP. 1-butanesulfonate is dehydrogenated and along with oxygen is converted to sulfite and betaine aldehyde by the FMNH2-dependent alkanesulfonate monooxygenase enzyme. Water and flavin mononucleotide(which is used in a subsequent reaction as a prosthetic group) are also produced. Sulfite is next converted to pyruvic acid by the process already described.